Tissue (WalhoutLab/eFPA): Selenocompound metabolism (indirect)
Organism: an organism or community that the file does not name
4 reactions and 2 genes.

reaction | equation | compartment | EC | gene rule | PMID
RC04928_I | ATP + Adenylylselenate ⇌ ADP + H+ + 3'-Phosphoadenylylselenate | cytosol | 2.7.1.25 | pps-1_I | -
RC04940_I | NADPH + 3'-Phosphoadenylylselenate ⇌ H+ + NADP+ + Adenosine 3',5'-bisphosphate + Selenite | cytosol | - | unknown gene | -
RC04928_X | ATP + Adenylylselenate ⇌ ADP + H+ + 3'-Phosphoadenylylselenate | cytosol | 2.7.1.25 | pps-1_X | -
RC04940_X | NADPH + 3'-Phosphoadenylylselenate ⇌ H+ + NADP+ + Adenosine 3',5'-bisphosphate + Selenite | cytosol | - | unknown gene | -